Cofactor and Prosthetic Group Biosynthesis in Escherichia coli str. K-12 substr. MG1655
Subsystem of biomass (danielpgp1012/Systems-Biology), a genome-scale metabolic model of Escherichia coli str. K-12 substr. MG1655. It holds 9 reactions and 4 genes.

1. L-aspartate oxidase
   L-Aspartate + Ubiquinone-8 -> H+ + Iminoaspartate + Ubiquinol-8  (cytosol)
   Genes: nadB

2. L-aspartate oxidase
   L-Aspartate + Menaquinone 8 -> H+ + Iminoaspartate + Menaquinol 8  (cytosol)
   Genes: nadB

3. L-aspartate oxidase, EC 1.5.99
   L-Aspartate + Fumarate -> H+ + Iminoaspartate + Succinate  (cytosol)
   Genes: nadB

4. L-aspartate oxidase, EC 1.4.3.16
   L-Aspartate + O2 -> H+ + Hydrogen peroxide + Iminoaspartate  (cytosol)
   Genes: nadB

5. 3,4-Dihydroxy-2-butanone-4-phosphate synthase, EC 4.1.99.12
   D-Ribulose 5-phosphate -> 3,4-dihydroxy-2-butanone 4-phosphate + Formate + H+  (cytosol)
   Genes: ribB

6. NAD kinase, EC 2.7.1.23
   ATP + NAD+ -> ADP + NADP+  (cytosol)
   Genes: nadK

7. NADP phosphatase, EC 3.1.3.-, 3.1.3.1, 3.1.3.2
   H2O + NADP+ -> H+ + NAD+ + Phosphate  (cytosol)

8. Protoporphyrinogen oxidase (aerobic), EC 1.3.3.4
   1.5 O2 + Protoporphyrinogen IX -> 3 H2O + Protoporphyrin  (cytosol)
   Genes: hemG

9. Protoporphyrinogen oxidase (anaerobic), EC 1.3.3.4
   3 Fumarate + Protoporphyrinogen IX -> Protoporphyrin + 3 Succinate  (cytosol)
   Genes: hemG

Genes: nadB, ribB, nadK, hemG